One subsystem of EL (cumbof/muODE), a genome-scale metabolic model of an organism or community that the file does not name: 4 reactions and 3 genes.

reaction | equation | compartment | EC | gene rule | PMID
3-Hydroxypropionyl-CoA hydro-lyase | 3-Hydroxypropanoyl-CoA <-> H2O + Acrylyl-CoA | cytosol | 4.2.1.116 | - | -
Acetyl-CoA carbon-dioxide ligase | Acetyl-CoA + carboxybiotin -> Malonyl-CoA + BIOT | cytosol | 2.1.3.15 | CP001726_1_1980 | -
biotin-carboxyl-carrier-protein:carbon-dioxide ligase (ADP-forming) | ATP + H2CO3 + Holo-[carboxylase] -> H+ + ADP + Phosphate + Carboxybiotin-carboxyl-carrier protein | cytosol | 6.3.4.14 | CP001726_1_179 or CP001726_1_2537 | -
Acetyl-CoA:carbon-dioxide ligase (ADP-forming) | Acetyl-CoA + Carboxybiotin-carboxyl-carrier protein -> Malonyl-CoA + Holo-[carboxylase] | cytosol | 2.1.3.15 | CP001726_1_1980 | -

Genes: CP001726_1_1980, CP001726_1_179, CP001726_1_2537

Subsystem: 3-hydroxypropanoate cycle